Cardiolipin Biosynthesis CL(i-14:0/16:0/i-16:0/19:0) (SMP0315739)

Organism: Mus musculus
Category: Metabolite Pathway / Metabolic

Description:
Cardiolipin (CL) is an important component of the inner mitochondrial membrane where it constitutes about 20% of the total lipid composition. It is essential for the optimal function of numerous enzymes that are involved in mitochondrial energy metabolism (Wikipedia). Cardiolipin biosynthesis occurs mainly in the mitochondria, but there also exists an alternative synthesis route for CDP-diacylglycerol that takes place in the endoplasmic reticulum. This second route may supplement this pathway. All membrane-localized enzymes are coloured dark green in the image. First, dihydroxyacetone phosphate (or glycerone phosphate) from glycolysis is used by the cytosolic enzyme glycerol-3-phosphate dehydrogenase [NAD(+)] to synthesize sn-glycerol 3-phosphate. Second, the mitochondrial outer membrane enzyme glycerol-3-phosphate acyltransferase esterifies an acyl-group to the sn-1 position of sn-glycerol 3-phosphate to form 1-acyl-sn-glycerol 3-phosphate (lysophosphatidic acid or LPA). Third, the enzyme 1-acyl-sn-glycerol-3-phosphate acyltransferase converts LPA into phosphatidic acid (PA or 1,2-diacyl-sn-glycerol 3-phosphate) by esterifying an acyl-group to the sn-2 position of the glycerol backbone. PA is then transferred to the inner mitochondrial membrane to continue cardiolipin synthesis. Fourth, magnesium-dependent phosphatidate cytidylyltransferase catalyzes the conversion of PA into CDP-diacylglycerol. Fifth, CDP-diacylglycerol--glycerol-3-phosphate 3-phosphatidyltransferase synthesizes phosphatidylglycerophosphate (PGP). Sixth, phosphatidylglycerophosphatase and protein-tyrosine phosphatase dephosphorylates PGP to form phosphatidylglycerol (PG). Last, cardiolipin synthase catalyzes the synthesis of cardiolipin by transferring a phosphatidyl group from a second CDP-diacylglycerol to PG. It requires a divalent metal cation cofactor.

References:
PMID 3027100, PMID 3755721, PMID 3015943, PMID 1721057, PMID 16682971, PMID 16141072